Pathway: Quorum sensing - Treponema paraluiscuniculi L2
KEGG pathway tpaa02024
Organism: Treponema paraluiscuniculi L2 (Prokaryotes > Bacteria > Spirochaetota > Treponema)
Genes are placed on KEGG's reference pathway by orthology. The organism may not use every step.
Only part of this genome's gene assignments is listed here.
Class: Cellular Processes > Cellular community - prokaryotes

Quorum sensing (QS) is a regulatory system that allows bacteria to share information about cell density and adjust gene expression accordingly. All QS bacteria produce and release chemical signal molecules called autoinducers (AIs) that increase in concentration as a function of cell density. The most commonly studied AIs belong to one of the following three categories: acylated homoserine lactones, also referred to as AI-1, used by Gram-negative bacteria; peptide signals, used by Gram-positive bacteria; and AI-2, used by both Gram-negative and Gram-positive bacteria. QS can be divided into at least 4 steps: production of AIs by the bacterial cell; release of AIs, either actively or passively, into the surrounding environment; recognition of AIs by specific receptors; and leading to changes in gene regulation once they exceed a threshold concentration. The processes controlled by QS include virulence, competence, conjugation, antibiotic production, motility, sporulation, and biofilm formation.

## Genes
- fadD1 (TPLL2_0145): long-chain-fatty-acid--CoA ligase [K01897; EC 6.2.1.3]
- fadD2 (TPLL2_0812): putative long-chain-fatty-acid--CoA ligase [K01897; EC 6.2.1.3]
- oppA (TPLL2_0585): oligopeptide ABC superfamily ATP binding cassette transporter, membrane/binding protein [K02035]
- secA (TPLL2_0379): Sec family Type I general secretory pathway protein SecA [K03070; EC 7.4.2.8]
- secE (TPLL2_0235): preprotein translocase subunit SecE [K03073]
- TPLL2_0536: preprotein translocase subunit SecG [K03075]
- secY (TPLL2_0208): preprotein translocase subunit SecY [K03076]
- ffh (TPLL2_0416): Sec family Type I general secretory pathway protein [K03106; EC 3.6.5.4]
- ftsY (TPLL2_0578): fused signal recognition particle receptor [K03110]
- yajC (TPLL2_0409a): preprotein translocase subunit YajC [K03210]
- oxaA (TPLL2_0949): YidC/Oxa1 family membrane protein insertase [K03217]
